A KEGG organism pathway
Organism: Serratia fonticola DSM 4576 (Prokaryotes > Bacteria > Enterobacteria > Serratia)
Projected from a reference pathway through KEGG orthologs, so not all of it need apply to this organism.

Reaction sequence 1:
1) D-Glyceraldehyde 3-phosphate + Pyruvate <=> 1-Deoxy-D-xylulose 5-phosphate. Pyruvate + D-Glyceraldehyde 3-phosphate <=> 1-Deoxy-D-xylulose 5-phosphate + CO2 (R05636, EC 2.2.1.7). Catalysed by 1-deoxy-D-xylulose-5-phosphate synthase: WN53_14210.
2) 1-Deoxy-D-xylulose 5-phosphate => 2-C-Methyl-D-erythritol 4-phosphate. 2-C-Methyl-D-erythritol 4-phosphate + NADP+ <=> 1-Deoxy-D-xylulose 5-phosphate + NADPH + H+ (R05688, EC 1.1.1.267). Catalysed by 1-deoxy-D-xylulose-5-phosphate reductoisomerase: WN53_01725.
3) 2-C-Methyl-D-erythritol 4-phosphate => 4-(Cytidine 5'-diphospho)-2-C-methyl-D-erythritol. 2-C-Methyl-D-erythritol 4-phosphate + CTP <=> 4-(Cytidine 5'-diphospho)-2-C-methyl-D-erythritol + Diphosphate (R05633, EC 2.7.7.60). Catalysed by 2-C-methyl-D-erythritol 4-phosphate cytidylyltransferase: WN53_12680.
4) 4-(Cytidine 5'-diphospho)-2-C-methyl-D-erythritol => 2-Phospho-4-(cytidine 5'-diphospho)-2-C-methyl-D-erythritol. 4-(Cytidine 5'-diphospho)-2-C-methyl-D-erythritol + ATP <=> 2-Phospho-4-(cytidine 5'-diphospho)-2-C-methyl-D-erythritol + ADP (R05634, EC 2.7.1.148). Catalysed by 4-diphosphocytidyl-2-C-methyl-D-erythritol kinase: WN53_22980.
5) 2-Phospho-4-(cytidine 5'-diphospho)-2-C-methyl-D-erythritol => 2-C-Methyl-D-erythritol 2,4-cyclodiphosphate. 2-Phospho-4-(cytidine 5'-diphospho)-2-C-methyl-D-erythritol <=> 2-C-Methyl-D-erythritol 2,4-cyclodiphosphate + CMP (R05637, EC 4.6.1.12). Catalysed by 2-C-methyl-D-erythritol 2,4-cyclodiphosphate synthase: ispF (WN53_12685).
6) 2-C-Methyl-D-erythritol 2,4-cyclodiphosphate => 1-Hydroxy-2-methyl-2-butenyl 4-diphosphate. 2-C-Methyl-D-erythritol 2,4-cyclodiphosphate + 2 Reduced ferredoxin <=> 1-Hydroxy-2-methyl-2-butenyl 4-diphosphate + H2O + 2 Oxidized ferredoxin (R08689, EC 1.17.7.1). Catalysed by (E)-4-hydroxy-3-methylbut-2-enyl-diphosphate synthase: WN53_00720. Alternatively: 1-Hydroxy-2-methyl-2-butenyl 4-diphosphate + H2O + Oxidized flavodoxin <=> 2-C-Methyl-D-erythritol 2,4-cyclodiphosphate + Reduced flavodoxin (R10859, EC 1.17.7.3). Catalysed by (E)-4-hydroxy-3-methylbut-2-enyl-diphosphate synthase: WN53_00720.
7) 1-Hydroxy-2-methyl-2-butenyl 4-diphosphate => Isopentenyl diphosphate. 1-Hydroxy-2-methyl-2-butenyl 4-diphosphate + 2 Reduced ferredoxin + 2 H+ <=> Isopentenyl diphosphate + 2 Oxidized ferredoxin + H2O (R05884, EC 1.17.7.4). Catalysed by 4-hydroxy-3-methylbut-2-en-1-yl diphosphate reductase: ispH (WN53_11805).
8) Isopentenyl diphosphate <=> Dimethylallyl diphosphate (R01123, EC 5.3.3.2). Catalysed by isopentenyl-diphosphate Delta-isomerase: WN53_11355.

Reaction sequence 2 (genes listed for only part of it):
1) Dimethylallyl diphosphate + Isopentenyl diphosphate => Geranyl diphosphate. Dimethylallyl diphosphate + Isopentenyl diphosphate <=> Diphosphate + Geranyl diphosphate (R01658, EC 2.5.1.1). Catalysed by farnesyl diphosphate synthase: WN53_14215.
2) Geranyl diphosphate + Isopentenyl diphosphate => trans,trans-Farnesyl diphosphate. Geranyl diphosphate + Isopentenyl diphosphate <=> Diphosphate + trans,trans-Farnesyl diphosphate (R02003, EC 2.5.1.10). Catalysed by farnesyl diphosphate synthase: WN53_14215.
3) trans,trans-Farnesyl diphosphate + Isopentenyl diphosphate => Geranylgeranyl diphosphate. Reaction R02061. No gene is listed for this step.

Further reactions:
Acetyl-CoA <=> Acetoacetyl-CoA. 2 Acetyl-CoA <=> CoA + Acetoacetyl-CoA (R00238, EC 2.3.1.9). Catalysed by acetyl-CoA C-acetyltransferase: WN53_05600, WN53_05090.
trans-Anhydromevalonate 5-phosphate => Isopentenyl phosphate. trans-Anhydromevalonate 5-phosphate <=> Isopentenyl phosphate + CO2 (R12895, EC 4.1.1.126). Catalysed by flavin prenyltransferase: WN53_25880.
1-Hydroxy-2-methyl-2-butenyl 4-diphosphate => Dimethylallyl diphosphate. Dimethylallyl diphosphate + 2 Oxidized ferredoxin + H2O <=> 1-Hydroxy-2-methyl-2-butenyl 4-diphosphate + 2 Reduced ferredoxin + 2 H+ (R08210, EC 1.17.7.4). Catalysed by 4-hydroxy-3-methylbut-2-en-1-yl diphosphate reductase: ispH.
trans,trans-Farnesyl diphosphate => di-trans,poly-cis-Undecaprenyl diphosphate. trans,trans-Farnesyl diphosphate + 8 Isopentenyl diphosphate <=> di-trans,poly-cis-Undecaprenyl diphosphate + 8 Diphosphate (R06447, EC 2.5.1.31). Catalysed by undecaprenyl diphosphate synthase: WN53_01720.
trans,trans-Farnesyl diphosphate => all-trans-Octaprenyl diphosphate. trans,trans-Farnesyl diphosphate + 5 Isopentenyl diphosphate <=> all-trans-Octaprenyl diphosphate + 5 Diphosphate (R09248, EC 2.5.1.90). Catalysed by octaprenyl-diphosphate synthase: WN53_10510.

The pathway described above: Terpenoid backbone biosynthesis - Serratia fonticola DSM 4576
KEGG pathway sfw00900
Class: Metabolism > Metabolism of terpenoids and polyketides

Modules complete in this genome:
C10-C20 isoprenoid biosynthesis, bacteria (M00364)
C5 isoprenoid biosynthesis, non-mevalonate pathway (M00096)
